# Carbon fixation in photosynthetic organisms - Flavobacterium sp. SLB02
KEGG pathway flz00710
Organism: Flavobacterium sp. SLB02 (Prokaryotes > Bacteria > Bacteroidota > Flavobacterium)
Projected from a reference pathway through KEGG orthologs, so not all of it need apply to this organism.
Only part of this genome's gene assignments is listed here.
Class: Metabolism > Energy metabolism

[Reductive pentose phosphate cycle (Calvin cycle) (module M00165, partly present)]
1) CO2 + D-Ribulose 1,5-bisphosphate => 3-Phospho-D-glycerate. Reaction R00024.
2) 3-Phospho-D-glycerate => 3-Phospho-D-glyceroyl phosphate. ATP + 3-Phospho-D-glycerate <=> ADP + 3-Phospho-D-glyceroyl phosphate (R01512, EC 2.7.2.3). Catalysed by phosphoglycerate kinase: pgk (GIY83_20025).
3) 3-Phospho-D-glyceroyl phosphate => D-Glyceraldehyde 3-phosphate. Reaction R01061 or R01063.
4) D-Glyceraldehyde 3-phosphate => Glycerone phosphate. Reaction R01015.
5) D-Glyceraldehyde 3-phosphate + Glycerone phosphate => D-Fructose 1,6-bisphosphate. D-Fructose 1,6-bisphosphate <=> Glycerone phosphate + D-Glyceraldehyde 3-phosphate (R01068, EC 4.1.2.13). Catalysed by fructose-bisphosphate aldolase, class II: fbaA (GIY83_17590).
6) D-Fructose 1,6-bisphosphate => D-Fructose 6-phosphate. D-Fructose 1,6-bisphosphate + H2O <=> D-Fructose 6-phosphate + Orthophosphate (R00762, EC 3.1.3.11). Catalysed by fructose-1,6-bisphosphatase I: GIY83_22135.
7) D-Fructose 6-phosphate + D-Glyceraldehyde 3-phosphate <=> D-Erythrose 4-phosphate + D-Xylulose 5-phosphate (R01067, EC 2.2.1.1). Catalysed by transketolase: GIY83_24600.
8) D-Erythrose 4-phosphate + Glycerone phosphate => Sedoheptulose 1,7-bisphosphate. Sedoheptulose 1,7-bisphosphate <=> Glycerone phosphate + D-Erythrose 4-phosphate (R01829, EC 4.1.2.13). Catalysed by fructose-bisphosphate aldolase, class II: fbaA.
9) From the product of step 7: D-Erythrose 4-phosphate + D-Fructose 6-phosphate => Sedoheptulose 7-phosphate + D-Glyceraldehyde 3-phosphate. Sedoheptulose 7-phosphate + D-Glyceraldehyde 3-phosphate <=> D-Erythrose 4-phosphate + D-Fructose 6-phosphate (R08575, EC 2.2.1.2). Catalysed by transaldolase: fsa (GIY83_03155), fsa (GIY83_07110), fsa (GIY83_19300).
10) From the product of step 8: Sedoheptulose 1,7-bisphosphate => Sedoheptulose 7-phosphate. Reaction R01845.
11) Sedoheptulose 7-phosphate + D-Glyceraldehyde 3-phosphate <=> D-Ribose 5-phosphate + D-Xylulose 5-phosphate (R01641, EC 2.2.1.1). Catalysed by transketolase: GIY83_24600.
12) D-Ribose 5-phosphate <=> D-Ribulose 5-phosphate (R01056, EC 5.3.1.6). Catalysed by ribose 5-phosphate isomerase B: rpiB (GIY83_19820).
13) From the product of step 11: D-Xylulose 5-phosphate => D-Ribulose 5-phosphate. Reaction R01529.
14) D-Ribulose 5-phosphate => D-Ribulose 1,5-bisphosphate. Reaction R01523.

[Further reactions]
* Oxaloacetate => (S)-Malate. (S)-Malate + NAD+ <=> Oxaloacetate + NADH + H+ (R00342, EC 1.1.1.37). Catalysed by malate dehydrogenase: mdh (GIY83_13720).
* Oxaloacetate => Phosphoenolpyruvate. ATP + Oxaloacetate <=> ADP + Phosphoenolpyruvate + CO2 (R00341, EC 4.1.1.49). Catalysed by phosphoenolpyruvate carboxykinase (ATP): pckA (GIY83_18090).
* (S)-Malate <=> Pyruvate + CO2. (S)-Malate + NADP+ <=> Pyruvate + CO2 + NADPH + H+ (R00216, EC 1.1.1.40). Catalysed by malate dehydrogenase (oxaloacetate-decarboxylating)(NADP+): GIY83_16605.
